akk_GCF_000020225.1 (Zhangjyfree/fast-mic-manuscript): methylerythritol phosphate pathway II
Organism: an organism or community that the file does not name
14 reactions and 6 genes.

1. CTP: 2-C-Methyl-D-erythritol 4-phosphate cytidylyltransferase, EC 2.7.7.60
   CTP + 2-C-methyl-D-erythritol4-phosphate <=> PPi + 4--cytidine5-diphospho-2-C-methyl-D-erythritol  (cytosol)

2. ATP:4-(Cytidine 5'-diphospho)-2-C-methyl-D-erythritol 2-phosphotransferase, EC 2.7.1.148
   ATP + 4--cytidine5-diphospho-2-C-methyl-D-erythritol => H+ + ADP + 2-phospho-4--cytidine5-diphospho-2-C-methyl-D-erythritol  (cytosol)

3. 2-Phospho-4-(cytidine 5'-diphospho)-2-C-methyl-D-erythritol CMP-lyase (cyclizing), EC 4.6.1.12
   2-phospho-4--cytidine5-diphospho-2-C-methyl-D-erythritol => CMP + 2-C-methyl-D-erythritol2-4-cyclodiphosphate  (cytosol)
   Genes: NC_010655_1_1245

4. (E)-4-hydroxy-3-methylbut-2-en-1-yl-diphosphate:protein-disulfide, EC 1.17.7.1
   2-C-methyl-D-erythritol2-4-cyclodiphosphate + Protein dithiol => H2O + 1-Hydroxy-2-methyl-2-butenyl 4-diphosphate + Protein disulfide  (cytosol)
   Genes: NC_010655_1_1388

5. isopentenyl-diphosphate:NAD(P)+ oxidoreductase, EC 1.17.7.4
   H+ + NADPH + 1-Hydroxy-2-methyl-2-butenyl 4-diphosphate => H2O + NADP + Isopentenyldiphosphate  (cytosol)
   Genes: NC_010655_1_1649

6. Isopentenyl-diphosphate delta3-delta2-isomerase, EC 5.3.3.2
   Isopentenyldiphosphate <=> DMAPP  (cytosol)

7. 1-hydroxy-2-methyl-2-(E)-butenyl 4-diphosphate reductase (dmpp), EC 1.17.7.4
   H2O + NAD + DMAPP => H+ + NADH + 1-Hydroxy-2-methyl-2-butenyl 4-diphosphate  (cytosol)
   Genes: NC_010655_1_1649

8. dimethyallyl diphosphate:NADP+ oxidoreductase, EC 1.17.7.4
   H+ + NADPH + 1-Hydroxy-2-methyl-2-butenyl 4-diphosphate => H2O + NADP + DMAPP  (cytosol)
   Genes: NC_010655_1_1649

9. isopentenyl-diphosphate:NAD+ oxidoreductase, EC 1.17.7.4
   H+ + NADH + 1-Hydroxy-2-methyl-2-butenyl 4-diphosphate => H2O + NAD + Isopentenyldiphosphate  (cytosol)
   Genes: NC_010655_1_1649

10. (E)-4-hydroxy-3-methylbut-2-enyl-diphosphate synthase, EC 1.17.7.3
   2 H+ + 2-C-methyl-D-erythritol2-4-cyclodiphosphate + 2 Reducedferredoxin => H2O + 1-Hydroxy-2-methyl-2-butenyl 4-diphosphate + 2 Oxidizedferredoxin  (cytosol)
   Genes: NC_010655_1_1388

11. 1-Deoxy-D-xylulose-5-phosphate pyruvate-lyase (carboxylating), EC 2.2.1.7
   H+ + Pyruvate + Glyceraldehyde3-phosphate => CO2 + 1-deoxy-D-xylulose5-phosphate  (cytosol)
   Genes: NC_010655_1_317

12. 1-Deoxy-D-xylulose-5-phosphate isomeroreductase, EC 1.1.1.267
   NADP + 2-C-methyl-D-erythritol4-phosphate <=> H+ + NADPH + 1-deoxy-D-xylulose5-phosphate  (cytosol)
   Genes: NC_010655_1_1747

13. dTDP-4-amino-4,6-dideoxy-D-glucose acetyltransferase, EC 4.6.1.12
   Acetyl-CoA + dTDP-4-amino-4,6-dideoxy-D-galactose => H+ + CoA + dTDP-4-acetamido-4,6-dideoxy-D-galactose  (cytosol)
   Genes: NC_010655_1_1245 or NC_010655_1_1509

14. Isopentenyl phosphate isomerase, EC 5.3.3.2
   Isopentenyl phosphate <=> DMAP  (cytosol)

Genes: NC_010655_1_317, NC_010655_1_1245, NC_010655_1_1747, NC_010655_1_1649, NC_010655_1_1388, NC_010655_1_1509